Nucleotide Salvage Pathway in an organism or community that the file does not name
Subsystem of JX_bin_5_pep (JianfengLiu1/Biohydrogen_GEMs_iMeta), a genome-scale metabolic model of an organism or community that the file does not name. It holds 67 reactions and 30 genes.
The model file names no subsystems; reactions are grouped by the subsystem or pathway that their identifiers have in BiGG, VMH, KEGG or MetaCyc, so a group may be only a fragment of its pathway.

reaction | equation | compartment | EC | gene rule | PMID
Adenylate kinase | AMP + ATP ⇌ 2 ADP | cytosol | 2.7.4.3 | JX_bin_5_GM001217 | -
Adentylate kinase (GTP) | AMP + GTP ⇌ ADP + GDP | cytosol | 2.7.4.10, 2.7.4.4 | JX_bin_5_GM001217 | -
ATP amine hydrolysis (spontaneous) | ATP + H2O + H+ → ITP + Ammonium | cytosol | 3.5.4.17, 3.5.4.18 | none (spontaneous) | -
Adentylate kinase (ITP) | AMP + ITP ⇌ ADP + IDP | cytosol | - | JX_bin_5_GM001217 | -
Nucleoside-triphosphatase (ITP) | H2O + ITP → H+ + IDP + Phosphate | cytosol | 3.6.1.5 | JX_bin_5_GM001897 | -
Nucleoside triphosphate pyrophosphorylase (itp) | H2O + ITP → H+ + IMP + Diphosphate | cytosol | 3.6.1.-, 3.6.1.8, 3.6.1.9 | JX_bin_5_GM000798 | -
Cytosine deaminase | Cytosine + H2O + H+ → Ammonium + Uracil | cytosol | 3.5.4.1 | JX_bin_5_GM001192 | -
Deoxyuridine phosphorylase | Deoxyuridine + Phosphate ⇌ 2-Deoxy-D-ribose 1-phosphate + Uracil | cytosol | 2.4.2.1, 2.4.2.2, 2.4.2.3, 2.4.2.4 | JX_bin_5_GM000922 | -
Thymidine phosphorylase | Phosphate + Thymidine ⇌ 2-Deoxy-D-ribose 1-phosphate + Thymine | cytosol | 2.4.2.2, 2.4.2.4 | JX_bin_5_GM000922 | -
Pyrimidine-nucleoside phosphorylase (uracil) | Phosphate + Uridine ⇌ Alpha-D-Ribose 1-phosphate + Uracil | cytosol | 2.4.2.2, 2.4.2.3 | JX_bin_5_GM000922 | -
Purine-nucleoside phosphorylase (Adenosine) | Adenosine + Phosphate ⇌ Adenine + Alpha-D-Ribose 1-phosphate | cytosol | 2.4.2.1 | JX_bin_5_GM001177 | -
Adenine deaminase | Adenine + H2O + H+ → Hypoxanthine + Ammonium | cytosol | 3.5.4.2 | - | -
Hypoxanthine phosphoribosyltransferase (Hypoxanthine) | Hypoxanthine + 5-Phospho-alpha-D-ribose 1-diphosphate → IMP + Diphosphate | cytosol | 2.4.2.8 | JX_bin_5_GM000808 | -
Uracil phosphoribosyltransferase | 5-Phospho-alpha-D-ribose 1-diphosphate + Uracil → Diphosphate + UMP | cytosol | 2.4.2.9 | JX_bin_5_GM001914 | -
5'-nucleotidase (UMP) | H2O + UMP → Phosphate + Uridine | cytosol | 3.1.3.5 | JX_bin_5_GM001187 or JX_bin_5_GM001620 | -
UMP kinase | ATP + UMP ⇌ ADP + UDP | cytosol | 2.7.4.14, 2.7.4.22, 2.7.4.4 | JX_bin_5_GM001490 or JX_bin_5_GM001548 | -
Cytidylate kinase (CMP) | ATP + CMP ⇌ ADP + CDP | cytosol | 2.7.4.14, 2.7.4.25 | JX_bin_5_GM001548 | -
Nucleoside-diphosphate kinase (ATP:CDP) | ATP + CDP ⇌ ADP + CTP | cytosol | 2.7.4.6 | JX_bin_5_GM001456 | -
Nucleoside-triphosphatase (CTP) | CTP + H2O → CDP + H+ + Phosphate | cytosol | 3.6.1.15, 3.6.1.5 | JX_bin_5_GM000476 or JX_bin_5_GM001897 | -
Nucleoside triphosphate pyrophosphorylase (ctp) | CTP + H2O → CMP + H+ + Diphosphate | cytosol | 3.6.1.65, 3.6.1.8, 3.6.1.9 | JX_bin_5_GM000798 | -
Ribonucleoside triphosphate reductase  CTP | CTP + Reduced thioredoxin → DCTP + H2O + Oxidized thioredoxin | cytosol | 1.17.4.2 | JX_bin_5_GM001930 | -
DCTP deaminase | DCTP + H2O + H+ → DUTP + Ammonium | cytosol | 3.5.4.13 | JX_bin_5_GM001378 | -
DUTP diphosphatase | DUTP + H2O → DUMP + H+ + Diphosphate | cytosol | 3.6.1.-, 3.6.1.23, 3.6.1.9 | JX_bin_5_GM000798 or JX_bin_5_GM001736 | -
5'-nucleotidase (dUMP) | DUMP + H2O → Deoxyuridine + Phosphate | cytosol | 3.1.3.5, 3.1.3.89 | JX_bin_5_GM001187 or JX_bin_5_GM001620 | -
Thymidylate synthase | DUMP + 5,10-Methylenetetrahydrofolate → 7,8-Dihydrofolate + DTMP | cytosol | 2.1.1.45 | - | -
DTMP kinase | ATP + DTMP ⇌ ADP + DTDP | cytosol | 2.7.4.12, 2.7.4.13, 2.7.4.9 | JX_bin_5_GM001174 | -
Nucleoside-diphosphate kinase (ATP:dTDP) | ATP + DTDP ⇌ ADP + DTTP | cytosol | 2.7.4.6 | JX_bin_5_GM001456 | -
Nucleoside triphosphate pyrophosphorylase (dttp) | DTTP + H2O → DTMP + H+ + Diphosphate | cytosol | 3.6.1.19, 3.6.1.9 | JX_bin_5_GM000382 or JX_bin_5_GM000798 | -
5'-nucleotidase (dTMP) | DTMP + H2O → Phosphate + Thymidine | cytosol | 3.1.3.35, 3.1.3.5, 3.1.3.89 | JX_bin_5_GM001187 or JX_bin_5_GM001620 | -
Uridylate kinase (dUMP) | ATP + DUMP ⇌ ADP + DUDP | cytosol | 2.7.4.13, 2.7.4.4, 2.7.4.9 | JX_bin_5_GM001490 | -
Nucleoside-diphosphate kinase (ATP:dUDP) | ATP + DUDP ⇌ ADP + DUTP | cytosol | 2.7.4.6 | JX_bin_5_GM001456 | -
Nucleoside-diphosphate kinase (ATP:dCDP) | ATP + DCDP ⇌ ADP + DCTP | cytosol | 2.7.4.6 | JX_bin_5_GM001456 | -
Nucleoside triphosphate pyrophosphorylase (dctp) | DCTP + H2O → DCMP + H+ + Diphosphate | cytosol | 3.6.1.12, 3.6.1.65, 3.6.1.9 | JX_bin_5_GM000798 | -
Cytidylate kinase (dCMP) | ATP + DCMP ⇌ ADP + DCDP | cytosol | 2.7.4.13, 2.7.4.14, 2.7.4.25 | JX_bin_5_GM001548 | -
5'-nucleotidase (dCMP) | DCMP + H2O → Deoxycytidine + Phosphate | cytosol | 3.1.3.5, 3.1.3.89 | JX_bin_5_GM001187 or JX_bin_5_GM001620 | -
Deoxycytidine deaminase | Deoxycytidine + H2O + H+ → Deoxyuridine + Ammonium | cytosol | 3.5.4.5 | JX_bin_5_GM001378 or JX_bin_5_GM002034 | -
Diguanylate cyclase | 2 GTP → Cyclic diguanosine monophosphate + 2 Diphosphate | cytosol | - | JX_bin_5_GM000477 or JX_bin_5_GM000602 | -
GTP amine hydrolysis (spontaneous) | GTP + H2O + H+ → Ammonium + XTP | cytosol | - | none (spontaneous) | -
Nucleoside triphosphate pyrophosphorylase (xtp) | H2O + XTP → H+ + Diphosphate + Xanthosine 5'-phosphate | cytosol | 3.6.1.-, 3.6.1.66 | JX_bin_5_GM000475 | -
5'-nucleotidase (XMP) | H2O + Xanthosine 5'-phosphate → Phosphate + Xanthosine | cytosol | 3.1.3.5 | JX_bin_5_GM001187 or JX_bin_5_GM001620 or JX_bin_5_GM001842 | -
Xanthosine hydrolase | H2O + Xanthosine → D-Ribose + Xanthine | cytosol | 3.2.2.1 | - | -
Xanthine phosphoribosyltransferase | 5-Phospho-alpha-D-ribose 1-diphosphate + Xanthine → Diphosphate + Xanthosine 5'-phosphate | cytosol | 2.4.2.22, 2.4.2.8 | JX_bin_5_GM000808 | -
Guanine phosphoribosyltransferase | Guanine + 5-Phospho-alpha-D-ribose 1-diphosphate → GMP + Diphosphate | cytosol | 2.4.2.22, 2.4.2.7, 2.4.2.8 | JX_bin_5_GM000808 | -
Guanylate kinase (GMP:ATP) | ATP + GMP ⇌ ADP + GDP | cytosol | 2.7.4.8 | JX_bin_5_GM001907 | -
5'-nucleotidase (GMP) | GMP + H2O → Guanosine + Phosphate | cytosol | 3.1.3.5 | JX_bin_5_GM001187 or JX_bin_5_GM001620 or JX_bin_5_GM001842 | -
Linear diguanylate phosphodiesterase | 5-Phosphoguanylyl(3->5)guanosine + H2O → 2 GMP + H+ | cytosol | - | - | -
Nucleoside-diphosphate kinase (ATP:GDP) | ATP + GDP ⇌ ADP + GTP | cytosol | 2.7.4.6 | JX_bin_5_GM001456 | -
Nucleoside-diphosphate kinase (ATP:UDP) | ATP + UDP ⇌ ADP + UTP | cytosol | 2.7.4.6 | JX_bin_5_GM001456 | -
Nucleoside triphosphate pyrophosphorylase (utp) | H2O + UTP → H+ + Diphosphate + UMP | cytosol | 3.6.1.8, 3.6.1.9 | JX_bin_5_GM000382 or JX_bin_5_GM000798 | -
Ribonucleoside triphosphate reductase  UTP | Reduced thioredoxin + UTP → DUTP + H2O + Oxidized thioredoxin | cytosol | 1.17.4.2 | JX_bin_5_GM001930 | -
Nicotinate-nucleotide adenylyltransferase | ATP + H+ + Nicotinate D-ribonucleotide ⇌ Deamino-NAD+ + Diphosphate | cytosol | 2.7.7.1, 2.7.7.18 | JX_bin_5_GM000534 | -
5'-nucleotidase (CMP) | CMP + H2O → Cytidine + Phosphate | cytosol | 3.1.3.5, 3.1.3.91 | JX_bin_5_GM001187 or JX_bin_5_GM001620 | -
Cytidine deaminase | Cytidine + H2O + H+ → Ammonium + Uridine | cytosol | 3.5.4.5 | JX_bin_5_GM002034 | -
5'-nucleotidase (AMP) | AMP + H2O → Adenosine + Phosphate | cytosol | 3.1.3.5 | JX_bin_5_GM001187 or JX_bin_5_GM001620 or JX_bin_5_GM001842 | -
Adenosine kinase | Adenosine + ATP → ADP + AMP + H+ | cytosol | 2.7.1.20, 2.7.1.74 | JX_bin_5_GM001217 | -
Nucleoside-triphosphatase (GTP) | GTP + H2O → GDP + H+ + Phosphate | cytosol | 3.6.1.15, 3.6.1.5, 3.6.5.1, 3.6.5.2, 3.6.5.3, 3.6.5.4, 3.6.5.5, 3.6.5.6 | JX_bin_5_GM001206 or JX_bin_5_GM001781 or JX_bin_5_GM001897 or (JX_bin_5_GM000050 and JX_bin_5_GM001206 and JX_bin_5_GM002008) | -
Nucleoside triphosphate pyrophosphorylase (gtp) | GTP + H2O → GMP + H+ + Diphosphate | cytosol | 3.6.1.-, 3.6.1.8, 3.6.1.9 | JX_bin_5_GM000798 | -
Nucleoside triphosphate pyrophosphorylase (atp) | ATP + H2O → AMP + H+ + Diphosphate | cytosol | 3.6.1.8, 3.6.1.9 | JX_bin_5_GM000798 | -
Ribonucleoside triphosphate reductase  ATP | ATP + Reduced thioredoxin → DATP + H2O + Oxidized thioredoxin | cytosol | 1.17.4.2 | JX_bin_5_GM001930 | -
Nucleoside-diphosphate kinase (ATP:dADP) | ATP + DADP ⇌ ADP + DATP | cytosol | 2.7.4.6 | JX_bin_5_GM001456 | -
Nucleoside triphosphate pyrophosphorylase (datp) | DATP + H2O → DAMP + H+ + Diphosphate | cytosol | 3.6.1.19, 3.6.1.9 | JX_bin_5_GM000798 | -
Deoxyadenylate kinase | ATP + DAMP ⇌ ADP + DADP | cytosol | 2.7.4.11, 2.7.4.13, 2.7.4.3 | JX_bin_5_GM001217 | -
Ribonucleoside triphosphate reductase  GTP | GTP + Reduced thioredoxin → DGTP + H2O + Oxidized thioredoxin | cytosol | 1.17.4.2 | JX_bin_5_GM001930 | -
Nucleoside-diphosphate kinase (ATP:dGDP) | ATP + DGDP ⇌ ADP + DGTP | cytosol | 2.7.4.6 | JX_bin_5_GM001456 | -
Nucleoside triphosphate pyrophosphorylase (dgtp) | DGTP + H2O → DGMP + H+ + Diphosphate | cytosol | 3.6.1.-, 3.6.1.19, 3.6.1.9 | JX_bin_5_GM000798 | -
Deoxyguanylate kinase (dGMP:ATP) | ATP + DGMP ⇌ ADP + DGDP | cytosol | 2.7.4.12, 2.7.4.13, 2.7.4.8 | JX_bin_5_GM001907 | -
5'-nucleotidase (dGMP) | DGMP + H2O → Deoxyguanosine + Phosphate | cytosol | 3.1.3.5, 3.1.3.89 | JX_bin_5_GM001187 or JX_bin_5_GM001620 or JX_bin_5_GM001842 | -